ubiquinol-8 biosynthesis (eukaryotic) in Bifidobacterium margollesii
Subsystem of 2020964.0 (lanl/friendlyNets), a genome-scale metabolic model of Bifidobacterium margollesii. It holds 3 reactions.
The model file names no subsystems; reactions are grouped by the subsystem or pathway that their identifiers have in BiGG, VMH, KEGG or MetaCyc, so a group may be only a fragment of its pathway.

1. RXN-9277 (rxn25474_c0), EC 1.14.13.-
   NADPH + O2 + H+ + 3-Octaprenyl-4-hydroxybenzoate => 3,4-dihydroxy-5-all-trans-octaprenylbenzoate + H2O + NADP  (cytosol)

2. 3-octaprenyl-4,5-dihydroxybenzoate methyltransferase (rxn22114_c0), EC 2.1.1.114
   S-Adenosyl-L-methionine + 3,4-dihydroxy-5-all-trans-octaprenylbenzoate => S-Adenosyl-homocysteine + H+ + 3-(3,7,11,15,19,23-octamethyltetracosa-2,6,10,14,18,22-hexaenyl) -4-hydroxy-5-methoxy-benzoic acid  (cytosol)

3. RXN-9283 (rxn25479_c0), EC 4.1.1.-
   3-(3,7,11,15,19,23-octamethyltetracosa-2,6,10,14,18,22-hexaenyl) -4-hydroxy-5-methoxy-benzoic acid + H+ => CO2 + 2-Octaprenyl-6-methoxyphenol  (cytosol)